PlantCoreMetabolism v1.3.0 (cropsinsilico/tissue-specific-FBA-models): glyoxylatecycle
Organism: an organism or community that the file does not name
12 reactions and 38 genes.

reaction | equation | compartment | EC | gene rule | PMID
ACONITATEDEHYDR_RXN_c: ACONITATEDEHYDR-RXN:Aconitate hydratase | Citrate <-> H2O + CIS-ACONITATE | cytoplasm | 4.2.1.3 | Glyma.03G135100 or Glyma.14G105300 or Glyma.20G036700 or Glyma.01G053900 or Glyma.12G193800 or Glyma.11G080600 or Glyma.12G098900 or Glyma.01G216100 or Glyma.13G308700 or Glyma.06G305700 or Glyma.11G165500 or Glyma.01G162800 or Glyma.12G171900 or Glyma.19G065100 | -
ACONITATEHYDR_RXN_c: ACONITATEHYDR-RXN:NIL | CIS-ACONITATE + H2O <-> THREO-DS-ISO-CITRATE | cytoplasm | 4.2.1.3 | Glyma.12G193800 or Glyma.13G308700 or Glyma.03G135100 or Glyma.20G036700 or Glyma.11G080600 or Glyma.14G105300 or Glyma.06G305700 or Glyma.01G216100 or Glyma.12G098900 or Glyma.01G053900 or Glyma.01G162800 or Glyma.19G065100 or Glyma.11G165500 or Glyma.12G171900 | -
ISOCIT_CLEAV_RXN_x: ISOCIT-CLEAV-RXN:Isocitrate lyase | THREO-DS-ISO-CITRATE -> Succinate + Glyoxalate | peroxisome | 4.1.3.1 | Glyma.12G100500 or Glyma.06G303200 or Glyma.05G074000 | -
MALSYN_RXN_x: MALSYN-RXN:NIL | Glyoxalate + H2O + ACETYL-COA -> CO-A + H+ + L-Malate | peroxisome | 2.3.3.9 | Glyma.17G128000 or Glyma.17G128100 or Glyma.05G045900 | -
MALATE_DEH_RXN_x: MALATE-DEH-RXN:Malate dehydrogenase | L-Malate + NAD <-> NADH + H+ + OXALACETIC_ACID | peroxisome | 1.1.1.37 | Glyma.11G043900 or Glyma.12G159300 or Glyma.13G104800 or Glyma.08G063800 or Glyma.05G026300 or Glyma.17G100600 or Glyma.01G197700 or Glyma.17G100600 or Glyma.07G185400 or Glyma.06G231500 or Glyma.10G006500 or Glyma.02G005500 or Glyma.05G026300 or Glyma.08G063800 or Glyma.12G159300 or Glyma.11G043900 or Glyma.05G026300 or Glyma.11G043900 or Glyma.13G104800 or Glyma.07G113600 or Glyma.07G185400 or Glyma.01G197700 or Glyma.17G100600 or Glyma.06G231500 or Glyma.10G006500 or Glyma.07G185400 or Glyma.02G005500 or Glyma.07G113600 or Glyma.08G063800 | -
CITSYN_RXN_x: CITSYN-RXN:Citrate (si)-synthase | H2O + OXALACETIC_ACID + ACETYL-COA -> CO-A + Citrate + H+ | peroxisome | 2.3.3.1 | Glyma.08G157700 or Glyma.18G104400 or Glyma.15G268500 or Glyma.08G311200 or Glyma.14G026400 or Glyma.02G288500 | -
MALATE_DEH_RXN_c: MALATE-DEH-RXN:Malate dehydrogenase | L-Malate + NAD <-> NADH + H+ + OXALACETIC_ACID | cytoplasm | 1.1.1.37 | Glyma.11G043900 or Glyma.12G159300 or Glyma.13G104800 or Glyma.08G063800 or Glyma.05G026300 or Glyma.17G100600 or Glyma.01G197700 or Glyma.17G100600 or Glyma.07G185400 or Glyma.06G231500 or Glyma.10G006500 or Glyma.02G005500 or Glyma.05G026300 or Glyma.08G063800 or Glyma.12G159300 or Glyma.11G043900 or Glyma.05G026300 or Glyma.11G043900 or Glyma.13G104800 or Glyma.07G113600 or Glyma.07G185400 or Glyma.01G197700 or Glyma.17G100600 or Glyma.06G231500 or Glyma.10G006500 or Glyma.07G185400 or Glyma.02G005500 or Glyma.07G113600 or Glyma.08G063800 | -
MALATE_DEH_RXN_p: MALATE-DEH-RXN:Malate dehydrogenase | L-Malate + NAD <-> OXALACETIC_ACID + H+ + NADH | plastid | 1.1.1.37 | Glyma.11G043900 or Glyma.12G159300 or Glyma.13G104800 or Glyma.08G063800 or Glyma.05G026300 or Glyma.17G100600 or Glyma.01G197700 or Glyma.17G100600 or Glyma.07G185400 or Glyma.06G231500 or Glyma.10G006500 or Glyma.02G005500 or Glyma.05G026300 or Glyma.08G063800 or Glyma.12G159300 or Glyma.11G043900 or Glyma.05G026300 or Glyma.11G043900 or Glyma.13G104800 or Glyma.07G113600 or Glyma.07G185400 or Glyma.01G197700 or Glyma.17G100600 or Glyma.06G231500 or Glyma.10G006500 or Glyma.07G185400 or Glyma.02G005500 or Glyma.07G113600 or Glyma.08G063800 | -
MALATE_DEH_RXN_m: MALATE-DEH-RXN:Malate dehydrogenase | L-Malate + NAD <-> H+ + NADH + OXALACETIC_ACID | mitochondrion | 1.1.1.37 | Glyma.11G043900 or Glyma.12G159300 or Glyma.13G104800 or Glyma.08G063800 or Glyma.05G026300 or Glyma.17G100600 or Glyma.01G197700 or Glyma.17G100600 or Glyma.07G185400 or Glyma.06G231500 or Glyma.10G006500 or Glyma.02G005500 or Glyma.05G026300 or Glyma.08G063800 or Glyma.12G159300 or Glyma.11G043900 or Glyma.05G026300 or Glyma.11G043900 or Glyma.13G104800 or Glyma.07G113600 or Glyma.07G185400 or Glyma.01G197700 or Glyma.17G100600 or Glyma.06G231500 or Glyma.10G006500 or Glyma.07G185400 or Glyma.02G005500 or Glyma.07G113600 or Glyma.08G063800 | -
CITSYN_RXN_m: CITSYN-RXN:Citrate (si)-synthase | H2O + OXALACETIC_ACID + ACETYL-COA -> H+ + Citrate + CO-A | mitochondrion | 2.3.3.1 | Glyma.08G157700 or Glyma.18G104400 or Glyma.15G268500 or Glyma.08G311200 or Glyma.14G026400 or Glyma.02G288500 | -
ACONITATEDEHYDR_RXN_m: ACONITATEDEHYDR-RXN:Aconitate hydratase | Citrate <-> CIS-ACONITATE + H2O | mitochondrion | 4.2.1.3 | Glyma.03G135100 or Glyma.14G105300 or Glyma.20G036700 or Glyma.01G053900 or Glyma.12G193800 or Glyma.11G080600 or Glyma.12G098900 or Glyma.01G216100 or Glyma.13G308700 or Glyma.06G305700 or Glyma.11G165500 or Glyma.01G162800 or Glyma.12G171900 or Glyma.19G065100 | -
ACONITATEHYDR_RXN_m: ACONITATEHYDR-RXN:NIL | CIS-ACONITATE + H2O <-> THREO-DS-ISO-CITRATE | mitochondrion | 4.2.1.3 | Glyma.12G193800 or Glyma.13G308700 or Glyma.03G135100 or Glyma.20G036700 or Glyma.11G080600 or Glyma.14G105300 or Glyma.06G305700 or Glyma.01G216100 or Glyma.12G098900 or Glyma.01G053900 or Glyma.01G162800 or Glyma.19G065100 or Glyma.11G165500 or Glyma.12G171900 | -

Genes: Glyma.17G128000, Glyma.17G128100, Glyma.05G045900, Glyma.12G193800, Glyma.13G308700, Glyma.03G135100, Glyma.20G036700, Glyma.11G080600, Glyma.14G105300, Glyma.06G305700, Glyma.01G216100, Glyma.12G098900, Glyma.01G053900, Glyma.01G162800, Glyma.19G065100, Glyma.11G165500, Glyma.12G171900, Glyma.12G100500, Glyma.06G303200, Glyma.05G074000, Glyma.11G043900, Glyma.12G159300, Glyma.13G104800, Glyma.08G063800, Glyma.05G026300, Glyma.17G100600, Glyma.01G197700, Glyma.07G185400, Glyma.06G231500, Glyma.10G006500, Glyma.02G005500, Glyma.07G113600, Glyma.08G157700, Glyma.18G104400, Glyma.15G268500, Glyma.08G311200, Glyma.14G026400, Glyma.02G288500